EMBL GEMs Abiotrophia defectiva ATCC 49176: Cell Envelope Biosynthesis
Organism: Abiotrophia defectiva ATCC 49176
101 reactions and 27 genes.
The model file names no subsystems; reactions are grouped by the subsystem or pathway that their identifiers have in BiGG, VMH, KEGG or MetaCyc, so a group may be only a fragment of its pathway.

- Acetoacetyl-ACP + H+ + Nicotinamide adenine dinucleotide phosphate - reduced <-> (3R)-3-Hydroxyacyl-[acyl-carrier protein] + Nicotinamide adenine dinucleotide phosphate in the cytosol. 3-oxoacyl-[acyl-carrier-protein] reductase (n-C4:0) (EC 1.1.1.100), encoded by FOC79_RS06235 or fabG or FOC79_RS08330.
- (3R)-3-Hydroxyacyl-[acyl-carrier protein] -> But-2-enoyl-[acyl-carrier protein] + H2O in the cytosol. 3-hydroxyacyl-[acyl-carrier-protein] dehydratase (n-C4:0) (EC 4.2.1.58), encoded by fabZ.
- But-2-enoyl-[acyl-carrier protein] + H+ + Nicotinamide adenine dinucleotide - reduced -> Butyryl-ACP (n-C4:0ACP) + Nicotinamide adenine dinucleotide in the cytosol. Enoyl-[acyl-carrier-protein] reductase (NADH) (n-C4:0) (EC 2.3.1.-), encoded by fabK.
- Butyryl-ACP (n-C4:0ACP) + H+ + Malonyl-[acyl-carrier protein] -> 3-Oxohexanoyl-[acyl-carrier protein] + Acyl carrier protein + CO2 in the cytosol. 3-oxoacyl-[acyl-carrier-protein] synthase (n-C6:0) (EC 2.3.1.86), encoded by fabF.
- 3-Oxohexanoyl-[acyl-carrier protein] + H+ + Nicotinamide adenine dinucleotide phosphate - reduced <-> (R)-3-Hydroxyhexanoyl-[acyl-carrier protein] + Nicotinamide adenine dinucleotide phosphate in the cytosol. 3-oxoacyl-[acyl-carrier-protein] reductase (n-C6:0) (EC 2.3.1.86), encoded by FOC79_RS06235 or fabG or FOC79_RS08330.
- (R)-3-Hydroxyhexanoyl-[acyl-carrier protein] -> H2O + Trans-Hex-2-enoyl-[acyl-carrier protein] in the cytosol. 3-hydroxyacyl-[acyl-carrier-protein] dehydratase (n-C6:0) (EC 4.2.1.59), encoded by fabZ.
- H+ + Nicotinamide adenine dinucleotide - reduced + Trans-Hex-2-enoyl-[acyl-carrier protein] -> Hexanoyl-ACP (n-C6:0ACP) + Nicotinamide adenine dinucleotide in the cytosol. Enoyl-[acyl-carrier-protein] reductase (NADH) (n-C6:0) (EC 2.3.1.-), encoded by fabK.
- H+ + Hexanoyl-ACP (n-C6:0ACP) + Malonyl-[acyl-carrier protein] -> 3-Oxooctanoyl-[acyl-carrier protein] + Acyl carrier protein + CO2 in the cytosol. 3-oxoacyl-[acyl-carrier-protein] synthase (n-C8:0) (EC 2.3.1.86), encoded by fabF.
- 3-Oxooctanoyl-[acyl-carrier protein] + H+ + Nicotinamide adenine dinucleotide phosphate - reduced <-> (R)-3-Hydroxyoctanoyl-[acyl-carrier protein] + Nicotinamide adenine dinucleotide phosphate in the cytosol. 3-oxoacyl-[acyl-carrier-protein] reductase (n-C8:0) (EC 2.3.1.86), encoded by FOC79_RS06235 or fabG or FOC79_RS08330.
- (R)-3-Hydroxyoctanoyl-[acyl-carrier protein] -> H2O + Trans-Oct-2-enoyl-[acyl-carrier protein] in the cytosol. 3-hydroxyacyl-[acyl-carrier-protein] dehydratase (n-C8:0) (EC 4.2.1.59), encoded by fabZ.
- H+ + Nicotinamide adenine dinucleotide - reduced + Trans-Oct-2-enoyl-[acyl-carrier protein] -> Nicotinamide adenine dinucleotide + Octanoyl-ACP (n-C8:0ACP) in the cytosol. Enoyl-[acyl-carrier-protein] reductase (NADH) (n-C8:0) (EC 2.3.1.-), encoded by fabK.
- H+ + Malonyl-[acyl-carrier protein] + Octanoyl-ACP (n-C8:0ACP) -> 3-Oxodecanoyl-[acyl-carrier protein] + Acyl carrier protein + CO2 in the cytosol. 3-oxoacyl-[acyl-carrier-protein] synthase (n-C10:0) (EC 2.3.1.86), encoded by fabF.
- 3-Oxodecanoyl-[acyl-carrier protein] + H+ + Nicotinamide adenine dinucleotide phosphate - reduced <-> (R)-3-Hydroxydecanoyl-[acyl-carrier protein] + Nicotinamide adenine dinucleotide phosphate in the cytosol. 3-oxoacyl-[acyl-carrier-protein] reductase (n-C10:0) (EC 2.3.1.86), encoded by FOC79_RS06235 or fabG or FOC79_RS08330.
- (R)-3-Hydroxydecanoyl-[acyl-carrier protein] -> H2O + Trans-Dec-2-enoyl-[acyl-carrier protein] in the cytosol. 3-hydroxyacyl-[acyl-carrier-protein] dehydratase (n-C10:0) (EC 4.2.1.59), encoded by fabZ.
- H+ + Nicotinamide adenine dinucleotide - reduced + Trans-Dec-2-enoyl-[acyl-carrier protein] -> Decanoyl-ACP (n-C10:0ACP) + Nicotinamide adenine dinucleotide in the cytosol. Enoyl-[acyl-carrier-protein] reductase (NADH) (n-C10:0) (EC 2.3.1.-), encoded by fabK.
- Decanoyl-ACP (n-C10:0ACP) + H+ + Malonyl-[acyl-carrier protein] -> 3-Oxododecanoyl-[acyl-carrier protein] + Acyl carrier protein + CO2 in the cytosol. 3-oxoacyl-[acyl-carrier-protein] synthase (n-C12:0) (EC 2.3.1.86), encoded by fabF.
- 3-Oxododecanoyl-[acyl-carrier protein] + H+ + Nicotinamide adenine dinucleotide phosphate - reduced <-> (R)-3-Hydroxydodecanoyl-[acyl-carrier protein] + Nicotinamide adenine dinucleotide phosphate in the cytosol. 3-oxoacyl-[acyl-carrier-protein] reductase (n-C12:0) (EC 2.3.1.86), encoded by FOC79_RS06235 or fabG or FOC79_RS08330.
- (R)-3-Hydroxydodecanoyl-[acyl-carrier protein] -> H2O + Trans-Dodec-2-enoyl-[acyl-carrier protein] in the cytosol. 3-hydroxyacyl-[acyl-carrier-protein] dehydratase (n-C12:0) (EC 4.2.1.59), encoded by fabZ.
- H+ + Nicotinamide adenine dinucleotide - reduced + Trans-Dodec-2-enoyl-[acyl-carrier protein] -> Dodecanoyl-ACP (n-C12:0ACP) + Nicotinamide adenine dinucleotide in the cytosol. Enoyl-[acyl-carrier-protein] reductase (NADH) (n-C12:0) (EC 2.3.1.-), encoded by fabK.
- Dodecanoyl-ACP (n-C12:0ACP) + H+ + Malonyl-[acyl-carrier protein] -> 3-Oxotetradecanoyl-[acyl-carrier protein] + Acyl carrier protein + CO2 in the cytosol. 3-oxoacyl-[acyl-carrier-protein] synthase (n-C14:0) (EC 2.3.1.86), encoded by fabF.
- 3-Oxotetradecanoyl-[acyl-carrier protein] + H+ + Nicotinamide adenine dinucleotide phosphate - reduced <-> (R)-3-Hydroxytetradecanoyl-[acyl-carrier protein] + Nicotinamide adenine dinucleotide phosphate in the cytosol. 3-oxoacyl-[acyl-carrier-protein] reductase (n-C14:0) (EC 2.3.1.86), encoded by FOC79_RS06235 or fabG or FOC79_RS08330.
- (R)-3-Hydroxytetradecanoyl-[acyl-carrier protein] -> H2O + Trans-Tetradec-2-enoyl-[acyl-carrier protein] in the cytosol. 3-hydroxyacyl-[acyl-carrier-protein] dehydratase (n-C14:0) (EC 4.2.1.59), encoded by fabZ.
- H+ + Nicotinamide adenine dinucleotide - reduced + Trans-Tetradec-2-enoyl-[acyl-carrier protein] -> Myristoyl-ACP (n-C14:0ACP) + Nicotinamide adenine dinucleotide in the cytosol. Enoyl-[acyl-carrier-protein] reductase (NADH) (n-C14:0) (EC 2.3.1.-), encoded by fabK.
- H+ + Malonyl-[acyl-carrier protein] + Myristoyl-ACP (n-C14:0ACP) -> 3-Oxohexadecanoyl-[acyl-carrier protein] + Acyl carrier protein + CO2 in the cytosol. 3-oxoacyl-[acyl-carrier-protein] synthase (n-C16:0) (EC 2.3.1.86), encoded by fabF.
- 3-Oxohexadecanoyl-[acyl-carrier protein] + H+ + Nicotinamide adenine dinucleotide phosphate - reduced <-> R-3-hydroxypalmitoyl-[acyl-carrier protein] + Nicotinamide adenine dinucleotide phosphate in the cytosol. 3-oxoacyl-[acyl-carrier-protein] reductase (n-C16:0) (EC 2.3.1.86), encoded by FOC79_RS06235 or fabG or FOC79_RS08330.
- R-3-hydroxypalmitoyl-[acyl-carrier protein] -> H2O + Trans-Hexadec-2-enoyl-[acyl-carrier protein] in the cytosol. 3-hydroxyacyl-[acyl-carrier-protein] dehydratase (n-C16:0) (EC 4.2.1.59), encoded by fabZ.
- H+ + Nicotinamide adenine dinucleotide - reduced + Trans-Hexadec-2-enoyl-[acyl-carrier protein] -> Nicotinamide adenine dinucleotide + Palmitoyl-ACP (n-C16:0ACP) in the cytosol. Enoyl-[acyl-carrier-protein] reductase (NADH) (n-C16:0) (EC 1.3.1.9), encoded by fabK.
- H+ + Malonyl-[acyl-carrier protein] + Palmitoyl-ACP (n-C16:0ACP) -> 3-Oxooctadecanoyl-[acyl-carrier protein] + Acyl carrier protein + CO2 in the cytosol. 3-oxoacyl-[acyl-carrier-protein] synthase (n-C18:0) (EC 2.3.1.41), encoded by fabF.
- 3-Oxooctadecanoyl-[acyl-carrier protein] + H+ + Nicotinamide adenine dinucleotide phosphate - reduced <-> (R)-3-Hydroxyoctadecanoyl-[acyl-carrier protein] + Nicotinamide adenine dinucleotide phosphate in the cytosol. 3-oxoacyl-[acyl-carrier-protein] reductase (n-C18:0) (EC 1.1.1.100), encoded by FOC79_RS06235 or fabG or FOC79_RS08330.
- (R)-3-Hydroxyoctadecanoyl-[acyl-carrier protein] -> H2O + Trans-octadec-2-enoyl-[acyl-carrier protein] in the cytosol. 3-hydroxyacyl-[acyl-carrier-protein] dehydratase (n-C18:0) (EC 4.2.1.61), encoded by fabZ.
- H+ + Nicotinamide adenine dinucleotide - reduced + Trans-octadec-2-enoyl-[acyl-carrier protein] -> Nicotinamide adenine dinucleotide + Octadecanoyl-ACP (n-C18:0ACP) in the cytosol. Enoyl-[acyl-carrier-protein] reductase (NADH) (n-C18:0) (EC 1.3.1.9), encoded by fabK.
- Acyl carrier protein + ATP + Tetradecanoate (n-C14:0) -> AMP + Myristoyl-ACP (n-C14:0ACP) + Diphosphate in the cytosol. Acyl-[acyl-carrier-protein] synthetase (n-C14:0) (EC 6.2.1.20), no gene assigned.
- Acyl carrier protein + ATP + Tetradecenoate (n-C14:1) -> AMP + Diphosphate + Cis-tetradec-7-enoyl-[acyl-carrier protein] (n-C14:1) in the cytosol. Acyl-[acyl-carrier-protein] synthetase  (n-C14:1) (EC 6.2.1.20), no gene assigned.
- H+ + Malonyl-[acyl-carrier protein] + Cis-tetradec-7-enoyl-[acyl-carrier protein] (n-C14:1) -> 3-oxo-cis-palm-9-eoyl-[acyl-carrier protein] + Acyl carrier protein + CO2 in the cytosol. 3-oxoacyl-[acyl-carrier-protein] synthase (n-C16:1) (EC 2.3.1.41), encoded by fabF.
- 3-oxo-cis-palm-9-eoyl-[acyl-carrier protein] + H+ + Nicotinamide adenine dinucleotide phosphate - reduced -> (R)-3-hydroxy-cis-palm-9-eoyl-[acyl-carrier protein] + Nicotinamide adenine dinucleotide phosphate in the cytosol. 3-oxoacyl-[acyl-carrier-protein] reductase (n-C16:1) (EC 1.1.1.100), encoded by FOC79_RS06235 or fabG or FOC79_RS08330.
- (R)-3-hydroxy-cis-palm-9-eoyl-[acyl-carrier protein] -> H2O + Trans-3-cis-9-palmitoleoyl-[acyl-carrier protein] in the cytosol. 3-hydroxyacyl-[acyl-carrier-protein] dehydratase (n-C16:1) (EC 4.2.1.61), encoded by fabZ.
- H+ + Nicotinamide adenine dinucleotide - reduced + Trans-3-cis-9-palmitoleoyl-[acyl-carrier protein] -> Cis-hexadec-9-enoyl-[acyl-carrier protein] (n-C16:1) + Nicotinamide adenine dinucleotide in the cytosol. Enoyl-[acyl-carrier-protein] reductase (NADH) (n-C16:1) (EC 1.3.1.9), encoded by fabK.
- H+ + Cis-hexadec-9-enoyl-[acyl-carrier protein] (n-C16:1) + Malonyl-[acyl-carrier protein] -> 3-oxo-cis-vacc-11-enoyl-[acyl-carrier protein] + Acyl carrier protein + CO2 in the cytosol. 3-oxoacyl-[acyl-carrier-protein] synthase (n-C18:1) (EC 2.3.1.179), encoded by fabF.
- 3-oxo-cis-vacc-11-enoyl-[acyl-carrier protein] + H+ + Nicotinamide adenine dinucleotide phosphate - reduced -> (R)-3-hydroxy-cis-vacc-11-enoyl-[acyl-carrier protein] + Nicotinamide adenine dinucleotide phosphate in the cytosol. 3-oxoacyl-[acyl-carrier-protein] reductase (n-C18:1) (EC 1.1.1.100), encoded by FOC79_RS06235 or fabG or FOC79_RS08330.
- (R)-3-hydroxy-cis-vacc-11-enoyl-[acyl-carrier protein] -> H2O + Trans-3-cis-11-vacceoyl-[acyl-carrier protein] in the cytosol. 3-hydroxyacyl-[acyl-carrier-protein] dehydratase (n-C18:1) (EC 4.2.1.61), encoded by fabZ.
- H+ + Nicotinamide adenine dinucleotide - reduced + Trans-3-cis-11-vacceoyl-[acyl-carrier protein] -> Nicotinamide adenine dinucleotide + Cis-octadec-11-enoyl-[acyl-carrier protein] (n-C18:1) in the cytosol. Enoyl-[acyl-carrier-protein] reductase (NADH) (n-C18:1) (EC 1.3.1.9), encoded by fabK.
- Acyl carrier protein + ATP + Hexadecanoate (n-C16:0) -> AMP + Palmitoyl-ACP (n-C16:0ACP) + Diphosphate in the cytosol. Acyl-[acyl-carrier-protein] synthetase  (n-C16:0) (EC 6.2.1.20), no gene assigned.
- Acyl carrier protein + ATP + Hexadecenoate (n-C16:1) -> AMP + Cis-hexadec-9-enoyl-[acyl-carrier protein] (n-C16:1) + Diphosphate in the cytosol. Acyl-[acyl-carrier-protein] synthetase  (n-C16:1), no gene assigned.
- Acyl carrier protein + ATP + Octadecenoate (n-C18:1) -> AMP + Cis-octadec-11-enoyl-[acyl-carrier protein] (n-C18:1) + Diphosphate in the cytosol. Acyl-[acyl-carrier-protein] synthetase  (n-C18:1), no gene assigned.
- Acyl carrier protein + ATP + Octadecanoate (n-C18:0) -> AMP + Octadecanoyl-ACP (n-C18:0ACP) + Diphosphate in the cytosol. Acyl-[acyl-carrier-protein] synthetase  (n-C18:0) (EC 6.2.1.20), no gene assigned.
- Acyl carrier protein + ATP + Dodecanoate (n-C12:0) -> AMP + Dodecanoyl-ACP (n-C12:0ACP) + Diphosphate in the cytosol. Acyl-[acyl-carrier-protein] synthetase  (n-C12:0) (EC 6.2.1.), no gene assigned.
- Trans-Dec-2-enoyl-[acyl-carrier protein] <-> Cis-dec-3-enoyl-[acyl-carrier protein] (n-C10:1) in the cytosol. Trans-2-decenoyl-ACP isomerase, no gene assigned.
- Cis-dec-3-enoyl-[acyl-carrier protein] (n-C10:1) + H+ + Malonyl-[acyl-carrier protein] -> 3-oxo-cis-dodec-5-enoyl-[acyl-carrier protein] + Acyl carrier protein + CO2 in the cytosol. 3-oxoacyl-[acyl-carrier-protein] synthase (n-C12:1) (EC 2.3.1.41), encoded by fabF.
- 3-oxo-cis-dodec-5-enoyl-[acyl-carrier protein] + H+ + Nicotinamide adenine dinucleotide phosphate - reduced -> (R)-3-hydroxy-cis-dodec-5-enoyl-[acyl-carrier protein] + Nicotinamide adenine dinucleotide phosphate in the cytosol. 3-oxoacyl-[acyl-carrier-protein] reductase (n-C12:1) (EC 1.1.1.100), encoded by FOC79_RS06235 or fabG or FOC79_RS08330.
- (R)-3-hydroxy-cis-dodec-5-enoyl-[acyl-carrier protein] -> H2O + Trans-3-cis-5-dodecenoyl-[acyl-carrier protein] in the cytosol. 3-hydroxyacyl-[acyl-carrier-protein] dehydratase (n-C12:1) (EC 4.2.1.61), encoded by fabZ.
- H+ + Nicotinamide adenine dinucleotide - reduced + Trans-3-cis-5-dodecenoyl-[acyl-carrier protein] -> Cis-dodec-5-enoyl-[acyl-carrier protein] (n-C12:1) + Nicotinamide adenine dinucleotide in the cytosol. Enoyl-[acyl-carrier-protein] reductase (NADH) (n-C12:1) (EC 1.3.1.9), encoded by fabK.
- Cis-dodec-5-enoyl-[acyl-carrier protein] (n-C12:1) + H+ + Malonyl-[acyl-carrier protein] -> 3-oxo-cis-myristol-7-eoyl-[acyl-carrier protein] + Acyl carrier protein + CO2 in the cytosol. 3-oxoacyl-[acyl-carrier-protein] synthase (n-C14:1) (EC 2.3.1.41), encoded by fabF.
- 3-oxo-cis-myristol-7-eoyl-[acyl-carrier protein] + H+ + Nicotinamide adenine dinucleotide phosphate - reduced -> (R)-3-hydroxy-cis-myristol-7-eoyl-[acyl-carrier protein] + Nicotinamide adenine dinucleotide phosphate in the cytosol. 3-oxoacyl-[acyl-carrier-protein] reductase (n-C14:1) (EC 1.1.1.100), encoded by FOC79_RS06235 or fabG or FOC79_RS08330.
- (R)-3-hydroxy-cis-myristol-7-eoyl-[acyl-carrier protein] -> H2O + Trans-3-cis-7-myristoleoyl-[acyl-carrier protein] in the cytosol. 3-hydroxyacyl-[acyl-carrier-protein] dehydratase (n-C14:1) (EC 4.2.1.61), encoded by fabZ.
- H+ + Nicotinamide adenine dinucleotide - reduced + Trans-3-cis-7-myristoleoyl-[acyl-carrier protein] -> Nicotinamide adenine dinucleotide + Cis-tetradec-7-enoyl-[acyl-carrier protein] (n-C14:1) in the cytosol. Enoyl-[acyl-carrier-protein] reductase (NADH) (n-C14:1) (EC 1.3.1.9), encoded by fabK.
- H2O + Octanoyl-ACP (n-C8:0ACP) -> Acyl carrier protein + H+ + Octanoate (n-C8:0) in the cytosol. Fatty-acyl-ACP hydrolase (EC 3.1.2.21), no gene assigned.
- 2 D-Alanine + ATP <-> ADP + D-Alanyl-D-alanine + H+ + Phosphate in the cytosol. D-alanine-D-alanine ligase (reversible) (EC 6.3.2.4), encoded by FOC79_RS02675.
- D-Alanyl-D-alanine + ATP + UDP-N-acetylmuramoyl-L-alanyl-D-gamma-glutamyl-meso-2,6-diaminopimelate -> ADP + H+ + Phosphate + UDP-N-acetylmuramoyl-L-alanyl-D-glutamyl-meso-2,6-diaminopimeloyl-D-alanyl-D-alanine in the cytosol. UDP-N-acetylmuramoyl-L-alanyl-D-glutamyl-meso-2,6-diaminopimeloyl-D-alanyl-D-alanine synthetase (EC 6.3.2.10), encoded by FOC79_RS06515.
- Undecaprenyl phosphate + UDP-N-acetylmuramoyl-L-alanyl-D-glutamyl-meso-2,6-diaminopimeloyl-D-alanyl-D-alanine -> Undecaprenyl-diphospho-N-acetylmuramoyl-L-alanyl-D-glutamyl-meso-2,6-diaminopimeloyl-D-alanyl-D-alanine + UMP in the cytosol. Phospho-N-acetylmuramoyl-pentapeptide-transferase (meso-2,6-diaminopimelate) (EC 2.7.8.13), encoded by mraY.
- UDP-N-acetyl-D-glucosamine + Undecaprenyl-diphospho-N-acetylmuramoyl-L-alanyl-D-glutamyl-meso-2,6-diaminopimeloyl-D-alanyl-D-alanine -> H+ + Undecaprenyl-diphospho-N-acetylmuramoyl-(N-acetylglucosamine)-L-ala-D-glu-meso-2,6-diaminopimeloyl-D-ala-D-ala + UDP in the cytosol. UDP-N-acetylglucosamine-N-acetylmuramyl-(pentapeptide)pyrophosphoryl-undecaprenol N-acetylglucosamine transferase (EC 2.4.1.227), encoded by murG.
- Undecaprenyl-diphospho-N-acetylmuramoyl-(N-acetylglucosamine)-L-ala-D-glu-meso-2,6-diaminopimeloyl-D-ala-D-ala [cytosol] <-> Undecaprenyl-diphospho-N-acetylmuramoyl-(N-acetylglucosamine)-L-ala-D-glu-meso-2,6-diaminopimeloyl-D-ala-D-ala [extracellular space]. PBP substrate translocator, no gene assigned.
- Two linked disacharide pentapeptide murein units (uncrosslinked, middle of chain) + Undecaprenyl-diphospho-N-acetylmuramoyl-(N-acetylglucosamine)-L-ala-D-glu-meso-2,6-diaminopimeloyl-D-ala-D-ala -> H+ + Three linked disacharide pentapeptide murein units (uncrosslinked, middle of chain) + Undecaprenyl diphosphate in the extracellular space. Murein polymerizing transglycosylase 2 (three linked units), encoded by FOC79_RS08250.
- Three linked disacharide pentapeptide murein units (uncrosslinked, middle of chain) -> 2 D-Alanine + Three disacharide linked murein units (pentapeptide crosslinked tetrapeptide (A2pm->D-ala) tetrapeptide corsslinked tetrapeptide (A2pm->D-ala)) (middle of chain) in the extracellular space. Murein crosslinking transpeptidase 1A:(A2pm->D-ala) (periplasm), encoded by FOC79_RS08250.
- H2O + Three disacharide linked murein units (pentapeptide crosslinked tetrapeptide (A2pm->D-ala) tetrapeptide corsslinked tetrapeptide (A2pm->D-ala)) (middle of chain) -> D-Alanine + Three disacharide linked murein units (tetrapeptide crosslinked tetrapeptide (A2pm->D-ala) & tetrapeptide corsslinked tetrapeptide (A2pm->D-ala)) (middle of chain) in the extracellular space. Murein D,D-carboxypeptidase (murein5px4px4p) (periplasm) (EC 3.4.16.4), encoded by FOC79_RS02135.
- H2O + Undecaprenyl diphosphate -> H+ + Phosphate + Undecaprenyl phosphate in the extracellular space. Undecaprenyl-diphosphatase (periplasm), encoded by WP_035364422.1.
- 2 Undecaprenyl-diphospho-N-acetylmuramoyl-(N-acetylglucosamine)-L-ala-D-glu-meso-2,6-diaminopimeloyl-D-ala-D-ala -> 2 H+ + Two linked disacharide pentapeptide murein units (uncrosslinked, middle of chain) + 2 Undecaprenyl diphosphate in the extracellular space. Murein polymerizing transglycosylase, encoded by FOC79_RS08250.
- Two linked disacharide pentapeptide murein units (uncrosslinked, middle of chain) -> D-Alanine + Two disacharide linked murein units, pentapeptide crosslinked tetrapeptide (A2pm->D-ala) (middle of chain) in the extracellular space. Murein crosslinking transpeptidase 1A:(A2pm->D-ala) (periplasm), encoded by FOC79_RS08250.
- H2O + Two disacharide linked murein units, pentapeptide crosslinked tetrapeptide (A2pm->D-ala) (middle of chain) -> D-Alanine + Two disacharide linked murein units, tetrapeptide corsslinked tetrapeptide (A2pm->D-ala) (middle of chain) in the extracellular space. Murein D,D-carboxypeptidase (murein5px4p) (periplasm) (EC 3.4.16.4), encoded by FOC79_RS02135.
- Two linked disacharide pentapeptide murein units (uncrosslinked, middle of chain) -> D-Alanyl-D-alanine + Two disacharide linked murein units, pentapeptide corsslinked tripeptide (A2pm->A2pm) (middle of chain) in the extracellular space. Murein crosslinking transpeptidase 1B:(A2pm->A2pm) (periplasm), encoded by FOC79_RS08250.
- H2O + Two linked disacharide pentapeptide murein units (uncrosslinked, middle of chain) -> D-Alanine + Two linked disacharide pentapeptide and tetrapeptide murein units (uncrosslinked, middle of chain) in the extracellular space. Murein D,D-carboxypeptidase (murein5p5p) (periplasm) (EC 3.4.16.4), encoded by FOC79_RS02135.
- H2O + Two linked disacharide pentapeptide and tetrapeptide murein units (uncrosslinked, middle of chain) -> D-Alanine + Two linked disacharide tetrapeptide murein units (uncrosslinked, middle of chain) in the extracellular space. Murein D,D-carboxypeptidase (murein5p4p) (periplasm) (EC 3.4.16.4), encoded by FOC79_RS02135.
- ATP [cytosol] + Coenzyme A [cytosol] + H+ [periplasm] + Tetradecenoate (n-C14:1) [periplasm] -> AMP [cytosol] + H+ [cytosol] + Diphosphate [cytosol] + Tetradecenoyl-CoA (n-C14:1CoA) [cytosol]. Fatty-acid-CoA ligase (tetradecenoate transport via vectoral Co-A coupling), no gene assigned.
- H2O + Tetradecenoyl-CoA (n-C14:1CoA) -> Coenzyme A + H+ + Tetradecenoate (n-C14:1) in the cytosol. Fatty-acid-CoA thioesterase (tetradecenoate), no gene assigned.
- ATP [cytosol] + Coenzyme A [cytosol] + H+ [periplasm] + Hexadecenoate (n-C16:1) [periplasm] -> AMP [cytosol] + H+ [cytosol] + Hexadecenoyl-CoA (n-C16:1CoA) [cytosol] + Diphosphate [cytosol]. Fatty-acid-CoA ligase (hexadecenoate transport via vectoral Co-A coupling), no gene assigned.
- H2O + Hexadecenoyl-CoA (n-C16:1CoA) -> Coenzyme A + H+ + Hexadecenoate (n-C16:1) in the cytosol. Fatty-acid-CoA thioesterase (hexadecenoate), encoded by FOC79_RS02695.
- Acetyl-CoA + D-Glucosamine 1-phosphate -> N-Acetyl-D-glucosamine 1-phosphate + Coenzyme A + H+ in the cytosol. Glucosamine-1-phosphate N-acetyltransferase (EC 2.3.1.157), encoded by FOC79_RS09380 or glmU.
- N-Acetyl-D-glucosamine 1-phosphate + H+ + UTP -> Diphosphate + UDP-N-acetyl-D-glucosamine in the cytosol. UDP-N-acetylglucosamine diphosphorylase (EC 2.7.7.23), encoded by FOC79_RS09380 or glmU.
- Phosphoenolpyruvate + UDP-N-acetyl-D-glucosamine -> Phosphate + UDP-N-acetyl-3-O-(1-carboxyvinyl)-D-glucosamine in the cytosol. UDP-N-acetylglucosamine 1-carboxyvinyltransferase (EC 2.5.1.7), encoded by murA or FOC79_RS02775.
- H+ + Nicotinamide adenine dinucleotide phosphate - reduced + UDP-N-acetyl-3-O-(1-carboxyvinyl)-D-glucosamine -> Nicotinamide adenine dinucleotide phosphate + UDP-N-acetylmuramate in the cytosol. UDP-N-acetylenolpyruvoylglucosamine reductase (EC 1.3.1.98), encoded by murB.
- L-Alanine + ATP + UDP-N-acetylmuramate -> ADP + H+ + Phosphate + UDP-N-acetylmuramoyl-L-alanine in the cytosol. UDP-N-acetylmuramoyl-L-alanine synthetase (EC 6.3.2.8), encoded by WP_084796496.1.
- ATP + D-Glutamate + UDP-N-acetylmuramoyl-L-alanine -> ADP + H+ + Phosphate + UDP-N-acetylmuramoyl-L-alanyl-D-glutamate in the cytosol. UDP-N-acetylmuramoyl-L-alanyl-D-glutamate synthetase (EC 6.3.2.9), encoded by murD.
- Meso-2,6-Diaminoheptanedioate + ATP + UDP-N-acetylmuramoyl-L-alanyl-D-glutamate -> ADP + H+ + Phosphate + UDP-N-acetylmuramoyl-L-alanyl-D-gamma-glutamyl-meso-2,6-diaminopimelate in the cytosol. UDP-N-acetylmuramoyl-L-alanyl-D-glutamyl-meso-2,6-diaminopimelate synthetase (EC 6.3.2.13), encoded by FOC79_RS01185 or FOC79_RS01680.
- CTP + D-Glucose 1-phosphate + H+ <-> Diphosphate + CDP-glucose in the cytosol. Alpha-D-glucose cytidylyltransferase (EC 2.7.7.33), no gene assigned.
- CDP-glucose -> H2O + CDP-4-dehydro-6-deoxy-D-glucose in the cytosol. CDP glucose 4 6 dehydratase (EC 4.2.1.45), no gene assigned.
- H+ + Nicotinamide adenine dinucleotide - reduced + CDP-4-dehydro-6-deoxy-D-glucose -> H2O + Nicotinamide adenine dinucleotide + CDP-4-dehydro-3-6-dideoxy-D-glucose in the cytosol. CDP 4 dehydro 6 deoxyglucose reductase, no gene assigned.
- H+ + Nicotinamide adenine dinucleotide - reduced + CDP-4-dehydro-3-6-dideoxy-D-glucose -> Nicotinamide adenine dinucleotide + CDP-abequose in the cytosol. CDP abequose synthase, no gene assigned.
- CDP-abequose + Undecaprenyl diphosphate galactose-rhamnose-mannose -> CDP + H+ + Undecaprenyl diphosphate galactose-rhamnose-mannose-abequose in the cytosol. Abequosyl transferase, no gene assigned.
- Acetyl-CoA + Undecaprenyl diphosphate galactose-rhamnose-mannose-abequose -> Coenzyme A + Undecaprenyl diphosphate galactose-rhamnose-mannose-abequose-acetyl in the cytosol. O-antigen Acetyl-Transferase, no gene assigned.
- DTTP + D-Glucose 1-phosphate + H+ -> DTDPglucose + Diphosphate in the cytosol. Glucose-1-phosphate thymidylyltransferase (EC 2.7.7.24), no gene assigned.
- DTDPglucose -> DTDP-4-dehydro-6-deoxy-D-glucose + H2O in the cytosol. DTDPglucose 4,6-dehydratase (EC 4.2.1.46), no gene assigned.
- DTDP-4-dehydro-6-deoxy-D-glucose -> DTDP-4-dehydro-6-deoxy-L-mannose in the cytosol. DTDP-4-dehydrorhamnose 3,5-epimerase (EC 5.1.3.13), no gene assigned.
- DTDP-4-dehydro-6-deoxy-L-mannose + H+ + Nicotinamide adenine dinucleotide phosphate - reduced -> DTDP-L-rhamnose + Nicotinamide adenine dinucleotide phosphate in the cytosol. DTDP-4-dehydrorhamnose reductase (EC 1.1.1.133), no gene assigned.
- DTDP-L-rhamnose + Undecaprenyl diphosphate galactose -> DTDP + H+ + Undecaprenyl diphosphate galactose-rhamnose in the cytosol. Rhamnosyl transferase, no gene assigned.
- GDP-D-mannose + Undecaprenyl diphosphate galactose-rhamnose -> GDP + H+ + Undecaprenyl diphosphate galactose-rhamnose-mannose in the cytosol. Mannosyl transferase, no gene assigned.
- D-Glucose 1-phosphate + H+ + UTP -> Diphosphate + UDPglucose in the cytosol. UTP-glucose-1-phosphate uridylyltransferase (irreversible) (EC 2.7.7.9), encoded by FOC79_RS09380 or galU or galU.
- D-Fructose 6-phosphate + L-Glutamine -> D-Glucosamine 6-phosphate + L-Glutamate in the cytosol. Glutamine-fructose-6-phosphate transaminase (EC 2.6.1.16), encoded by glmS.
- D-Glucosamine 1-phosphate <-> D-Glucosamine 6-phosphate in the cytosol. Phosphoglucosamine mutase (EC 5.4.2.10), encoded by glmM.
- D-Glutamate <-> L-Glutamate in the cytosol. Glutamate racemase (EC 5.1.1.3), encoded by racE.
- H2O + Two linked disacharide pentapeptide and tripeptide murein units (uncrosslinked, middle of chain) -> D-Alanine + Two linked disacharide tetrapeptide and tripeptide murein units (uncrosslinked, middle of chain) in the extracellular space. Murein D,D-carboxypeptidase (murein5p3p) (periplasm) (EC 3.4.16.4), encoded by FOC79_RS02135.
- H2O + Undecaprenyl diphosphate -> H+ + Phosphate + Undecaprenyl phosphate in the cytosol. Undecaprenyl-diphosphatase, encoded by WP_035364422.1.
- 2 H+ + Undecaprenyl phosphate + UDPgalactose -> UMP + Undecaprenyl diphosphate galactose in the cytosol. Undecaprenol-phosphate galactosephosphotransferase, no gene assigned.